Generated by homology with MetaCyc database (JunGeng/Microbiota-D3): sucrose degradation IV (sucrose phosphorylase)
Organism: Bifidobacterium longum NCC2705
3 reactions and 3 genes.

reaction | equation | compartment | EC | gene rule | PMID
sucrose phosphorylase | phosphate + sucrose → beta-D-fructofuranose + alpha-D-glucopyranose 1-phosphate | system | 2.4.1.7 | NP_695726.1 | -
phosphoglucomutase;alpha-phosphoglucomutase | alpha-D-glucopyranose 1-phosphate ⇌ D-glucose-6-phosphate | system | 5.4.2.2 | NP_696782.1 | -
phosphohexose isomerase;phosphoglucose isomerase;glucose-6-phosphate isomerase;Glucose-6-phosphate isomerase;glucose 6-phosphate isomerase | D-glucose-6-phosphate ⇌ beta-D-fructofuranose 6-phosphate | system | 5.3.1.9 | NP_695484.1 | -

Genes: NP_695726.1, NP_696782.1, NP_695484.1